One subsystem of Aliivibrio_salmonicida_A_A25_bc69_testmultiplegenomes (TheMEMOLab/SalmonMicrobialGenomeAtlas_SMGA), a genome-scale metabolic model of Aliivibrio salmonicida: 12 reactions and 10 genes.
The model file names no subsystems; reactions are grouped by the subsystem or pathway that their identifiers have in BiGG, VMH, KEGG or MetaCyc, so a group may be only a fragment of its pathway.

- H2O + NAD+ + D-Erythrose 4-phosphate -> 2 H+ + NADH + 4-Phospho-D-erythronate in the cytosol. D erythrose 4 phosphate NAD plus oxidoreductase (EC 1.2.1.72), encoded by Aliivibrio_salmonicida_A_A25_bc69__testmultiplegenomes.RAST.CDS.437.
- NAD+ + 4-Phospho-D-erythronate <-> H+ + NADH + 2-Oxo-3-hydroxy-4-phosphobutanoate in the cytosol. 4 phospho D erythronate NAD plus 2 oxidoreductase (EC 1.1.1.290), encoded by Aliivibrio_salmonicida_A_A25_bc69__testmultiplegenomes.RAST.CDS.879.
- 2-Oxoglutarate + O-Phospho-4-hydroxy-L-threonine <-> L-Glutamate + 2-Oxo-3-hydroxy-4-phosphobutanoate in the cytosol. O Phospho 4 hydroxy L threonine 2 oxoglutarate aminotransferase (EC 2.6.1.52), encoded by Aliivibrio_salmonicida_A_A25_bc69__testmultiplegenomes.RAST.CDS.1921 or Aliivibrio_salmonicida_A_A25_bc69__testmultiplegenomes.RAST.CDS.1965.
- ATP + Pyridoxine -> H+ + ADP + Pyridoxine 5'-phosphate in the cytosol. ATP pyridoxine 5 phosphotransferase (EC 2.7.1.-, 2.7.1.35), encoded by Aliivibrio_salmonicida_A_A25_bc69__testmultiplegenomes.RAST.CDS.2333.
- O2 + Pyridoxine 5'-phosphate -> Hydrogen peroxide + Pyridoxal 5'-phosphate in the cytosol. Pyridoxine 5 phosphate oxygen oxidoreductase (EC 1.4.3.5), encoded by Aliivibrio_salmonicida_A_A25_bc69__testmultiplegenomes.RAST.CDS.3801.
- H2O + Pyridoxal 5'-phosphate -> Phosphate + Pyridoxal in the cytosol. pyridoxal 5 phosphate phosphohydrolase (EC 3.1.3.74), encoded by Aliivibrio_salmonicida_A_A25_bc69__testmultiplegenomes.RAST.CDS.2756.
- ATP + Pyridoxal -> H+ + ADP + Pyridoxal 5'-phosphate in the cytosol. ATP pyridoxal 5 phosphotransferase (EC 2.7.1.35), encoded by Aliivibrio_salmonicida_A_A25_bc69__testmultiplegenomes.RAST.CDS.2333.
- ATP + Pyridoxamine -> H+ + ADP + Pyridoxamine 5'-phosphate in the cytosol. ATP pyridoxal 5 phosphotransferase (EC 2.7.1.35), encoded by Aliivibrio_salmonicida_A_A25_bc69__testmultiplegenomes.RAST.CDS.2333.
- H2O + O2 + Pyridoxamine 5'-phosphate -> Ammonium + Hydrogen peroxide + Pyridoxal 5'-phosphate in the cytosol. Pyridoxamine 5 phosphate oxygen oxidoreductase deaminating (EC 1.4.3.5), encoded by Aliivibrio_salmonicida_A_A25_bc69__testmultiplegenomes.RAST.CDS.3801.
- H2O + O-Phospho-4-hydroxy-L-threonine -> Phosphate + 4-Hydroxy-L-threonine in the cytosol. O Phospho 4 hydroxy L threonine phospho lyase adding water (EC 4.2.3.1), encoded by Aliivibrio_salmonicida_A_A25_bc69__testmultiplegenomes.RAST.CDS.2401.
- NAD+ + O-Phospho-4-hydroxy-L-threonine <-> H+ + NADH + amopbut_L in the cytosol. NAD dependent threonine 4 phosphate dehydrogenase (EC 1.1.1.262), encoded by Aliivibrio_salmonicida_A_A25_bc69__testmultiplegenomes.RAST.CDS.254.
- 1-deoxy-D-xylulose 5-phosphate + 3a2opp -> 2 H2O + H+ + Phosphate + Pyridoxine 5'-phosphate in the cytosol. pyridoxine 5 phosphate synthase (EC 2.6.99.2), encoded by Aliivibrio_salmonicida_A_A25_bc69__testmultiplegenomes.RAST.CDS.2368.

Genes: Aliivibrio_salmonicida_A_A25_bc69__testmultiplegenomes.RAST.CDS.2756, Aliivibrio_salmonicida_A_A25_bc69__testmultiplegenomes.RAST.CDS.2333, Aliivibrio_salmonicida_A_A25_bc69__testmultiplegenomes.RAST.CDS.3801, Aliivibrio_salmonicida_A_A25_bc69__testmultiplegenomes.RAST.CDS.437, Aliivibrio_salmonicida_A_A25_bc69__testmultiplegenomes.RAST.CDS.879, Aliivibrio_salmonicida_A_A25_bc69__testmultiplegenomes.RAST.CDS.1921, Aliivibrio_salmonicida_A_A25_bc69__testmultiplegenomes.RAST.CDS.1965, Aliivibrio_salmonicida_A_A25_bc69__testmultiplegenomes.RAST.CDS.2401, Aliivibrio_salmonicida_A_A25_bc69__testmultiplegenomes.RAST.CDS.254, Aliivibrio_salmonicida_A_A25_bc69__testmultiplegenomes.RAST.CDS.2368

Subsystem: Vitamin B6 metabolism